One subsystem of SRR9220488.asm1 (Gibbons-Lab/2021_microbiome_course_data), a genome-scale metabolic model of an organism or community that the file does not name: 19 reactions and 42 genes.
The model file names no subsystems; reactions are grouped by the subsystem or pathway that their identifiers have in BiGG, VMH, KEGG or MetaCyc, so a group may be only a fragment of its pathway.

reaction | equation | compartment | EC | gene rule | PMID
Alkaline phosphatase  Dihydroneopterin | 2-Amino-4-hydroxy-6-(erythro-1,2,3-trihydroxypropyl)dihydropteridine triphosphate + 3 H2O => Dihydroneopterin + 2 H+ + 3 Phosphate | cytosol | 3.1.3.1 | k141_148_13 or k141_299_40 or k141_552_10 | -
Folate reductase | Folate + Nicotinamide adenine dinucleotide phosphate - reduced + H+ => 7,8-Dihydrofolate + Nicotinamide adenine dinucleotide phosphate | cytosol | 1.5.1.3 | k141_120_88 or k141_391_5 | -
Formimidoyltransferase cyclodeaminase reversible | 5-Formiminotetrahydrofolate + 2 H+ => 5,10-Methenyltetrahydrofolate + Ammonium | cytosol | 4.3.1.4 | k141_312_4 or k141_312_7 | -
Methenyltetrahydrofolate cyclohydrolase | H2O + 5,10-Methenyltetrahydrofolate <=> 10-Formyltetrahydrofolate + H+ | cytosol | 1.5.1.15, 3.5.4.9 | k141_312_7 or k141_337_3 or k141_408_43 or k141_701_1 | -
Formyltetrahydrofolate deformylase | 10-Formyltetrahydrofolate + H2O => Formate + H+ + 5,6,7,8-Tetrahydrofolate | cytosol | 3.5.1.10 | k141_234_7 or k141_615_43 | -
Formate-tetrahydrofolate ligase | ATP + Formate + 5,6,7,8-Tetrahydrofolate => 10-Formyltetrahydrofolate + ADP + Phosphate | cytosol | 6.3.4.3 | k141_337_3 or k141_408_43 | -
Glycine Cleavage System | Glycine + Nicotinamide adenine dinucleotide + 5,6,7,8-Tetrahydrofolate => CO2 + 5,10-Methylenetetrahydrofolate + Nicotinamide adenine dinucleotide - reduced + Ammonium | cytosol | 1.4.4.2, 1.8.1.4, 2.1.2.10 | k141_291_67 or (k141_120_25 and k141_216_14 and k141_291_66 and k141_291_67) or (k141_120_25 and k141_291_66 and k141_291_67 and k141_291_68) or (k141_120_25 and k141_216_14 and k141_291_66 and k141_63_16 and k141_76_14) | -
Methylenetetrahydrofolate dehydrogenase (NADP) | 5,10-Methylenetetrahydrofolate + Nicotinamide adenine dinucleotide phosphate <=> 5,10-Methenyltetrahydrofolate + Nicotinamide adenine dinucleotide phosphate - reduced | cytosol | 1.5.1.5 | k141_337_3 or k141_408_43 or k141_701_1 | -
Methenyltetrahydrofolate cyclohydrolase | H2O + 5,10-Methenyltetrahydrofolate => 10-Formyltetrahydrofolate + H+ | cytosol | 1.5.1.15, 3.5.4.9 | k141_701_1 | -
Tetrahydrofolate aminomethyltransferase | H2O + 5,10-Methenyltetrahydrofolate => 5-Formyltetrahydrofolate + H+ | cytosol | 2.1.2.10 | k141_413_10 or k141_683_6 | -
Aminomethyltransferase | 5-Formyltetrahydrofolate + H+ => H2O + 5,10-Methenyltetrahydrofolate | cytosol | 2.1.2.10 | k141_216_14 or k141_291_68 or k141_291_75 | -
5 formethyltetrahydrofolate cyclo ligase | 5-Formyltetrahydrofolate + ATP => ADP + 5,10-Methenyltetrahydrofolate + Phosphate | cytosol | 6.3.3.2 | k141_291_75 or k141_625_14 | -
5-Formyltetrahydrofolate | 5-Formyltetrahydrofolate + L-Glutamate => N-Formyl-L-glutamate + 5,6,7,8-Tetrahydrofolate | cytosol | 2.1.2.5 | k141_312_4 | -
Methylenetetrahydrofolate dehydrogenase  NAD | 5,10-Methylenetetrahydrofolate + Nicotinamide adenine dinucleotide => 5,10-Methenyltetrahydrofolate + Nicotinamide adenine dinucleotide - reduced | cytosol | 1.5.1.15 | k141_408_43 or k141_409_118 | -
5,10-methylenetetrahydrofolate reductase (NADH) | 2 H+ + 5,10-Methylenetetrahydrofolate + Nicotinamide adenine dinucleotide - reduced => 5-Methyltetrahydrofolate + Nicotinamide adenine dinucleotide | cytosol | 1.5.1.20 | k141_604_26 | -
5 10 methylenetetrahydrofolatereductase  NADPH | 2 H+ + 5,10-Methylenetetrahydrofolate + Nicotinamide adenine dinucleotide phosphate - reduced => 5-Methyltetrahydrofolate + Nicotinamide adenine dinucleotide phosphate | cytosol | 1.5.1.20 | k141_409_126 or k141_509_1 or k141_604_26 or k141_712_6 | -
Glycolaldehyde dehydrogenase | Glycolaldehyde + H2O + Nicotinamide adenine dinucleotide => Glycolate + 2 H+ + Nicotinamide adenine dinucleotide - reduced | cytosol | 1.2.1.21 | k141_241_59 or k141_267_183 or k141_406_174 or k141_410_37 or k141_423_2 or k141_633_5 or k141_640_10 or k141_644_18 or k141_699_25 | -
2-amino-4-hydroxy-6-hydroxymethyldihydropteridine diphosphokinase | 2 Amino 4 hydroxy 6 hydroxymethyl 7 8 dihydropteridine + ATP => 2 Amino 4 hydroxy 6 hydroxymethyl 7 8 dihydropteridine diphosphate + AMP + H+ | cytosol | - | k141_378_87 or k141_485_5 or k141_507_3 or k141_598_2 | -
Dihydropteroate synthase | 2 Amino 4 hydroxy 6 hydroxymethyl 7 8 dihydropteridine diphosphate + 4-Aminobenzoate => Dihydropteroate + Diphosphate | cytosol | 2.5.1.15 | k141_378_87 or k141_446_18 | -

Subsystem: Folate Metabolism